Vitamin B6 metabolism in Escherichia coli O104 H4 str Ec12 0466
Subsystem of AGORA2 Escherichia coli O104 H4 str Ec12 0466, a genome-scale metabolic model of Escherichia coli O104 H4 str Ec12 0466, version 2.01. It holds 15 reactions and 19 genes.

reaction | equation | compartment | EC | gene rule | PMID
Erythrose 4-phosphate dehydrogenase | D-Erythrose 4-phosphate + H2O + NAD+ ⇌ 4-Phospho-D-erythronate + 2 H+ + NADH | cytosol | 1.2.1.72 | 1240779.3.196.peg | -
Erythronate 4-phosphate (4per) dehydrogenase | 4-Phospho-D-erythronate + NAD+ ⇌ H+ + NADH + 2-Oxo-3-hydroxy-4-phosphobutanoate | cytosol | 1.1.1.290 | 1240779.3.1326_3.peg | -
O-Phospho-4-hydroxy-L-threonine:2-oxoglutarate aminotransferase | L-glutamate + 2-Oxo-3-hydroxy-4-phosphobutanoate ⇌ 2-Oxoglutarate + O-Phospho-4-hydroxy-L-threonine | cytosol | 2.6.1.52 | 1240779.3.4762.peg | -
4-Hydroxy-L-threonine synthase | H2O + O-Phospho-4-hydroxy-L-threonine → 4-Hydroxy-L-threonine + phosphate | cytosol | 4.2.3.1 | AK818_RS18900 or WP_000781063.1 | -
NAD-dependent threonine 4-phosphate dehydrogenase | NAD+ + O-Phospho-4-hydroxy-L-threonine ⇌ 2-Amino-3-oxo-4-phosphonooxybutyrate + H+ + NADH | cytosol | 1.1.1.262 | 1240779.3.3828_6.peg | -
4-hydroxythreonine-4-phosphate dehydrogenase | 2-Amino-3-oxo-4-phosphonooxybutyrate + H+ → 3-Amino-2-oxopropyl phosphate + CO2 | cytosol | 1.1.1.262 | AK818_RS19155 or WP_000241233.1 | -
pyridoxine 5-phosphate synthase | 3-Amino-2-oxopropyl phosphate + 1-deoxy-D-xylulose 5-phosphate → 2 H2O + H+ + Pyridoxine 5-phosphate + phosphate | cytosol | 2.6.99.2 | 1240779.3.1590.peg | -
Pyridoxine 5-Phosphate Oxidase | O2 + Pyridoxine 5-phosphate → Hydrogen peroxide + Pyridoxal 5-phosphate | cytosol | 1.4.3.5 | 1240779.3.472.peg | -
Pyridoxal 5-Phosphate Phosphatase | H2O + Pyridoxal 5-phosphate → phosphate + Pyridoxal | cytosol | 3.1.3.74 | 1240779.3.4556_16.peg | -
Pyridoxal Kinase | ATP + Pyridoxal → ADP + H+ + Pyridoxal 5-phosphate | cytosol | 2.7.1.35 | 1240779.3.1441_11.peg or 1240779.3.470_11.peg | -
pyridoxine 5-phosphate oxidase (anaerboic | NAD+ + Pyridoxine 5-phosphate → H+ + NADH + Pyridoxal 5-phosphate | cytosol | 1.4.3.5 | - | -
4-(phosphonooxy)threonine:NAD oxidoreductase | NAD+ + O-Phospho-4-hydroxy-L-threonine ⇌ 3-Amino-2-oxopropyl phosphate + CO2 + NADH | cytosol | - | AK818_RS19155 or WP_000241233.1 | -
Pyridoxamine Kinase | ATP + Pyridoxamine → ADP + H+ + Pyridoxamine 5-phosphate | cytosol | 2.7.1.35 | (AK818_RS07350 or WP_000789751.1 or AK818_RS02400) or (AK818_RS18895 or WP_000241660.1) | -
Pyridoxamine 5-Phosphate Oxidase | H2O + O2 + Pyridoxamine 5-phosphate → Hydrogen peroxide + Ammonium + Pyridoxal 5-phosphate | cytosol | 1.4.3.5 | AK818_RS02410 | -
Pyridoxine Kinase | ATP + Pyridoxine → ADP + H+ + Pyridoxine 5-phosphate | cytosol | 2.7.1.35 | (WP_000789751.1 or AK818_RS07350 or AK818_RS02400) or (WP_000241660.1 or AK818_RS18895) | -

Genes: AK818_RS18900, WP_000781063.1, AK818_RS19155, WP_000241233.1, 1240779.3.196.peg, 1240779.3.4762.peg, 1240779.3.472.peg, 1240779.3.1590.peg, 1240779.3.1326_3.peg, 1240779.3.3828_6.peg, AK818_RS02410, AK818_RS07350, WP_000789751.1, AK818_RS02400, AK818_RS18895, WP_000241660.1, 1240779.3.1441_11.peg, 1240779.3.470_11.peg, 1240779.3.4556_16.peg